N-glycan degradation in Escherichia coli DEC12D
Subsystem of AGORA2 Escherichia coli DEC12D, a genome-scale metabolic model of Escherichia coli DEC12D, version 2.01. It holds 6 reactions and 6 genes.

1. CMP-N-acetylneuraminate:alpha-N-acetylneuraminyl-2,3-beta-D-galactoside alpha-2,8-N-acetylneuraminyltransferase (ANANBGANANT)
   CMP-N-acetyl-beta-neuraminate(2-) + alpha-N-acetylneuraminosyl-(2->3)-beta-D-galactosyl-(1->4)-beta-D-glucosylceramide(1-) ⇌ CMP + GD3 + H+  (cytosol)
   Genes: BC90_RS22785 or WP_000347235.1

2. CMP-N-acetylneuraminate:alpha-N-acetylneuraminyl-2,3-beta-D-galactoside alpha-2,8-N-acetylneuraminyltransferase (ANANGAANT)
   alpha-N-Acetylneuraminyl-2,3-beta-D-galactosyl-R + CMP-N-acetyl-beta-neuraminate(2-) ⇌ alpha-N-Acetylneuraminyl-2,8-alpha-N-acetylneuraminyl-2,3-beta-D- galactosyl-R + CMP + H+  (cytosol)
   Genes: WP_000347235.1 or BC90_RS22785

3. Acylneuraminyl hydrolase (ANH)
   N-acetylneuraminate + GT1b ⇌ GQ1 + H2O  (cytosol)
   Genes: WP_000871517.1

4. Acylneuraminyl hydrolase (ANMNLH)
   N-acetylneuraminate + D-galactosyl-N-acylsphingosine + H+ ⇌ N-Acetylneuraminyl-Galactosylceramide + H2O  (cytosol)
   Genes: WP_000871517.1

5. D-Galactosyl-N-acetyl-D-galactosaminyl-(N-acetylneuraminyl)-D- galactosyl-D-glucosylceramide galactohydrolase (GAGDGGCGH)
   ganglioside GM1 + H2O ⇌ N-Acetyl-D-galactosaminyl-1,4-beta-N-acetylneuraminyl-2,3-alpha-D- galactosyl-1,4-beta-D-glucosylceramide + D-Galactose  (cytosol)
   Genes: BC90_RS23130

6. UDP-alpha-D-galactose:D-galactosyl-(1->4)-beta-D-glucosyl-R 3-beta-galactosyltransferase (GALGGT)
   D-Galactosyl-1,4-beta-D-glucosyl-R + UDP-D-galactose(2-) ⇌ D-Galactosyl-1,3-beta-D-galactosyl-1,4-beta-D-glucosyl-R + H+ + UDP  (cytosol)
   Genes: BC90_RS24025 or WP_000139659.1

Genes: BC90_RS22785, WP_000347235.1, WP_000871517.1, BC90_RS23130, BC90_RS24025, WP_000139659.1